AGORA2 Enterococcus faecalis B2867: Heme synthesis
Organism: Enterococcus faecalis B2867
7 reactions and 2 genes.

1. Ferrochelatase, Cytosol (FCLTc)
   Fe2+ + Protoporphyrin -> 2 proton + Protoheme  (cytosol)
   Genes: SOS_RS11655

2. glutamate-1-semialdehyde aminotransferase (G1SAT), EC 5.4.3.8
   L-Glutamate 1-semialdehyde <-> 5-Amino-4-oxopentanoate  (cytosol)

3. Porphobilinogen Synthase (PPBNGS), EC 4.2.1.24
   2 5-Amino-4-oxopentanoate -> 2 Water + proton + Porphobilinogen  (cytosol)

4. Hydroxymethylbilane Synthase (HMBS), EC 2.5.1.61, 4.3.1.8
   Water + 4 Porphobilinogen -> Hydroxymethylbilane + 4 Ammonium  (cytosol)

5. Uroporphyrinogen-Iii Synthase (UPP3S), EC 4.2.1.75
   Hydroxymethylbilane -> Water + Uroporphyrinogen III  (cytosol)

6. Uroporphyrinogen Decarboxylase (Uroporphyrinogen Iii) (UPPDC1), EC 4.1.1.37
   4 proton + Uroporphyrinogen III -> 4 Carbon dioxide + Coproporphyrinogen III  (cytosol)

7. Coproporphyrinogen Oxidase (O2 Required) (CPPPGO), EC 1.3.3.3
   Coproporphyrinogen III + 2 proton + O2 -> 2 Carbon dioxide + 2 Water + Protoporphyrinogen IX  (cytosol)
   Genes: SOS_RS08395